A KEGG organism pathway
Organism: Staphylococcus aureus subsp. aureus T0131 (MRSA) (Prokaryotes > Bacteria > Bacilli > Staphylococcus)
Projected from a reference pathway through KEGG orthologs, so not all of it need apply to this organism.

[Reactions]
* L-Methionine => S-Adenosyl-L-methionine. Orthophosphate + Diphosphate + S-Adenosyl-L-methionine <=> ATP + L-Methionine + H2O (R00177, EC 2.5.1.6). Catalysed by S-adenosylmethionine synthetase: SAT0131_01904.
* 3-Dehydroshikimate => 3,5-Dehydroshikimate. 3-Dehydroshikimate + NADP+ <=> 3,5-Dehydroshikimate + NADPH + H+ (R12885, EC 1.1.1.25). Catalysed by shikimate dehydrogenase: SAT0131_01691.

This pathway is Biosynthesis of various plant secondary metabolites - Staphylococcus aureus subsp. aureus T0131 (MRSA).
KEGG pathway sut00999
Class: Metabolism > Biosynthesis of other secondary metabolites
